Fatty acid elongation in Firmicutes bacterium CAG:129
Subsystem of 1263003.0 (lanl/friendlyNets), a genome-scale metabolic model of Firmicutes bacterium CAG:129. It holds 6 reactions and 1 gene.
The model file names no subsystems; reactions are grouped by the subsystem or pathway that their identifiers have in BiGG, VMH, KEGG or MetaCyc, so a group may be only a fragment of its pathway.

1. Hexanoyl-CoA:acetyl-CoA C-acyltransferase (rxn03248_c0), EC 2.3.1.16
   Hexanoyl-CoA + Acetyl-CoA <-> 3-Oxooctanoyl-CoA + CoA  (cytosol)
   Genes: CCZ46026.1

2. Octanoyl-CoA:acetyl-CoA C-acyltransferase (rxn02680_c0), EC 2.3.1.16
   Octanoyl-CoA + Acetyl-CoA <-> 3-Oxodecanoyl-CoA + CoA  (cytosol)
   Genes: CCZ46026.1 or CCZ46026.1

3. myristoyl-CoA:acetylCoA C-myristoyltransferase (rxn02804_c0), EC 2.3.1.155, 2.3.1.16
   Myristoyl-CoA + Acetyl-CoA <-> 3-Oxopalmitoyl-CoA + CoA  (cytosol)
   Genes: CCZ46026.1

4. Decanoyl-CoA:acetyl-CoA C-acyltransferase (rxn03243_c0), EC 2.3.1.16
   Decanoyl-CoA + Acetyl-CoA <-> 3-Oxododecanoyl-CoA + CoA  (cytosol)
   Genes: CCZ46026.1 or CCZ46026.1

5. butanoyl-CoA:acetyl-CoA C-butanoyltransferase (rxn00874_c0), EC 2.3.1.16, 2.3.1.9
   Butyryl-CoA + Acetyl-CoA <-> 3-Oxohexanoyl-CoA + CoA  (cytosol)
   Genes: CCZ46026.1 or CCZ46026.1

6. Lauroyl-CoA:acetyl-CoA C-acyltransferase (rxn06510_c0), EC 2.3.1.16
   Lauroyl-CoA + Acetyl-CoA <-> 3-Oxotetradecanoyl-CoA + CoA  (cytosol)
   Genes: CCZ46026.1 or CCZ46026.1